One subsystem of AGORA2 Salmonella enterica subsp enterica serovar Newport str CVM 35199, a genome-scale metabolic model of Salmonella enterica subsp enterica serovar Newport str CVM 35199, version 2.01: 6 reactions and 4 genes.

1. UDP-apiose:apigenin 7-O-beta-D-glucoside 2-O-beta-D-apiofuranosyltransferase
   Apigenin 7-O-beta-D-glucoside + UDP-apiose <=> Apigenin 7-O-[beta-D-apiosyl-(1->2)-beta-D-glucoside] + H+ + UDP  (cytosol)
   Genes: SEEN199_RS36315

2. arabinotriose arabinosidase, periplasmatic
   Arabinotriose + 2 H2O => 3 L-arabinose  (periplasm)

3. ATP:L-arabinose 1-phosphotransferase
   L-arabinose + ATP <=> ADP + beta-L-Arabinose 1-phosphate  (cytosol)
   Genes: WP_000143970.1 or SEEN199_RS25100

4. a-galactosidase (melibiose), EC 3.2.1.22
   H2O + Melibiose => D-Galactose + D-glucose  (cytosol)
   Genes: SEEN199_RS40655

5. a-galactosidase (stachyose), EC 3.2.1.22
   H2O + Stachyose <=> D-Galactose + Raffinose  (cytosol)
   Genes: SEEN199_RS40655

6. Raffinose galactohydrolase, EC 3.2.1.22
   H2O + Raffinose => D-Galactose + Sucrose  (cytosol)
   Genes: SEEN199_RS40655

Subsystem: Plant polysaccharide degradation